Pantothenate and CoA biosynthesis in an organism or community that the file does not name
Subsystem of bin80.mdl (vicru93/Community-scale-metabolic-modelling-in-AD), a genome-scale metabolic model of an organism or community that the file does not name. It holds 4 reactions.
The model file names no subsystems; reactions are grouped by the subsystem or pathway that their identifiers have in BiGG, VMH, KEGG or MetaCyc, so a group may be only a fragment of its pathway.

reaction | equation | compartment | EC | gene rule | PMID
rxn00003_c0: pyruvate:pyruvate acetaldehydetransferase (decarboxylating) | 2 Pyruvate + H+ => ALCTT + CO2 | cytosol | 2.2.1.6 | - | -
rxn02186_c0: 2,3-Dihydroxy-3-methylbutanoate:NADP+ oxidoreductase (isomerizing) | NADPH + H+ + ALCTT => NADP + 2,3-Dihydroxy-isovalerate | cytosol | 1.1.1.86 | - | -
rxn00898_c0: 2,3-Dihydroxy-3-methylbutanoate hydro-lyase | 2,3-Dihydroxy-isovalerate => 3-Methyl-2-oxobutanoate + H2O | cytosol | 4.2.1.9 | - | -
rxn06023_c0: CoA:apo-[acyl-carrier-protein] pantetheinephosphotransferase | CoA + apo-ACP => Adenosine 3-5-bisphosphate + ACP | cytosol | 2.7.8.7, 2.7.8.- | - | -